beta-Alanine metabolism in an organism or community that the file does not name
Subsystem of Generated by getModelFromHomology using iCre (pramotec/GSMN_chlamy), a genome-scale metabolic model of an organism or community that the file does not name. It holds 12 reactions and 23 genes.

1. S-adenosylmethioninamine:spermidine 3-aminopropyltransferase (ASAPT), EC 2.5.1.16, 2.5.1.22
   5-Methylthioadenosine + H+ + Spermine ⇌ S-Adenosylmethioninamine + Spermidine  (chloroplast)
   Genes: g4531.t1
   Note: Included by getModelFromHomology

2. beta-Alanine dipeptidase (BADP), EC 3.4.13.20, 3.4.13.5
   Anserine + H2O → N(pai)-Methyl-L-histidine + beta-Alanine  (cytosol)
   Genes: g280.t1
   Note: Included by getModelFromHomology

3. L-histidine:beta-alanine ligase (ADP-forming) (HAL)
   beta-Alanine + ATP + L-Histidine → ADP + L-Carnosine + H+ + Phosphate  (cytosol)
   Genes: g1058.t1
   Note: Included by getModelFromHomology

4. Histidine dipeptidase (HIDP)
   L-Carnosine + H2O → beta-Alanine + L-Histidine  (cytosol)
   Genes: g16909.t1 or g8300.t1
   Note: Included by getModelFromHomology

5. pantoate---beta-alanine ligase (PBAL), EC 6.3.2.1
   beta-Alanine + ATP + (R)-Pantoate → AMP + 2 H+ + (R)-Pantothenate + Diphosphate  (cytosol)
   Genes: g10167.t1
   Note: Included by getModelFromHomology

6. beta-alanine:2-oxoglutarate aminotransferase (BAOAT)
   2-Oxoglutarate + beta-Alanine ⇌ L-Glutamate + Malonate semialdehyde  (mitochondria)
   Genes: g3810.t1
   Note: Included by getModelFromHomology

7. dihydropyrimidine dehydrogenase (NADP+) (DHDH)
   5,6-dihydrouracil + NADP+ ⇌ H+ + NADPH + Uracil  (cytosol)
   Genes: g12557.t1 or g9810.t1
   Note: Included by getModelFromHomology

8. dihydropyrimidinase (DHPD), EC 3.5.2.2
   5,6-dihydrouracil + H2O ⇌ N-Carbamoyl-beta-alanine  (cytosol)
   Genes: g13841.t1
   Note: Included by getModelFromHomology

9. beta-ureidopropionase (BUPN), EC 3.5.1.6
   N-Carbamoyl-beta-alanine + H2O + H+ → beta-Alanine + CO2 + Ammonium  (cytosol)
   Genes: g3631.t1
   Note: Included by getModelFromHomology

10. primary-amine oxidase (PAO)
   1,3-Diaminopropane + H2O + O2 → beta-Aminopropion aldehyde + Hydrogen peroxide + Ammonium  (chloroplast)
   Genes: g10050.t1 or g14973.t1 or g16223.t1 or g6524.t1 or g10050.t1 or g14973.t1 or g16223.t1 or g6524.t1
   Note: Included by getModelFromHomology

11. 3-aminopropanal:NAD+ oxidoreductase (APOR)
   beta-Aminopropion aldehyde + H2O + NAD+ → beta-Alanine + 2 H+ + NADH  (chloroplast)
   Genes: g16173.t1 or g4452.t1 or g4909.t1
   Note: Included by getModelFromHomology

12. Propanoyl-CoA:(acceptor) 2,3-oxidoreductase (PPCOAOm), EC 1.3.8.7
   FAD + Propanoyl-CoA ⇌ FADH2 + Propenoyl-CoA  (mitochondria)
   Genes: g15045.t1 or g9113.t1 or g15409.t1 or g15517.t1 or g4866.t1
   Note: Included by getModelFromHomology

Genes: g16173.t1, g4452.t1, g4909.t1, g4531.t1, g280.t1, g3810.t1, g3631.t1, g12557.t1, g9810.t1, g13841.t1, g1058.t1, g16909.t1, g8300.t1, g10050.t1, g14973.t1, g16223.t1, g6524.t1, g10167.t1, g15045.t1, g9113.t1, g15409.t1, g15517.t1, g4866.t1